Latilactobacillus_curvatus_ELA204100_testmultiplegenomes (TheMEMOLab/SalmonMicrobialGenomeAtlas_SMGA): One carbon pool by folate
Organism: Latilactobacillus curvatus
9 reactions and 6 genes.
The model file names no subsystems; reactions are grouped by the subsystem or pathway that their identifiers have in BiGG, VMH, KEGG or MetaCyc, so a group may be only a fragment of its pathway.

1. 5 6 7 8 tetrahydrofolate NADP plus oxidoreductase (R_rxn00686), EC 1.5.1.3
   NADP+ + 5,6,7,8-Tetrahydrofolate <-> H+ + NADPH + 7,8-Dihydrofolate  (cytosol)
   Genes: Latilactobacillus_curvatus_ELA204100__testmultiplegenomes.RAST.CDS.669

2. dihydrofolate NADP plus oxidoreductase (R_rxn01602), EC 1.5.1.3
   NADP+ + 7,8-Dihydrofolate <-> H+ + NADPH + Folate  (cytosol)
   Genes: Latilactobacillus_curvatus_ELA204100__testmultiplegenomes.RAST.CDS.669

3. Formate tetrahydrofolate ligase ADP forming (R_rxn00690), EC 6.3.4.3
   ATP + Formate + 5,6,7,8-Tetrahydrofolate -> ADP + Phosphate + 10-Formyltetrahydrofolate  (cytosol)
   Genes: Latilactobacillus_curvatus_ELA204100__testmultiplegenomes.RAST.CDS.615

4. 5 10 Methenyltetrahydrofolate 5 hydrolase decyclizing (R_rxn01211), EC 3.5.4.9
   H2O + 5,10-Methenyltetrahydrofolate <-> H+ + 10-Formyltetrahydrofolate  (cytosol)
   Genes: Latilactobacillus_curvatus_ELA204100__testmultiplegenomes.RAST.CDS.903

5. 5 10 methylenetetrahydrofolate NADP plus oxidoreductase (R_rxn00907), EC 1.5.1.5
   NADP+ + 5,10-Methylenetetrahydrofolate <-> NADPH + 5,10-Methenyltetrahydrofolate  (cytosol)
   Genes: Latilactobacillus_curvatus_ELA204100__testmultiplegenomes.RAST.CDS.903

6. S Aminomethyldihydrolipoylprotein 6S tetrahydrofolate aminomethyltransferase ammonia forming (R_rxn01652), EC 2.1.2.10
   H2O + 5,10-Methenyltetrahydrofolate <-> H+ + 5-Formyltetrahydrofolate  (cytosol)
   Genes: Latilactobacillus_curvatus_ELA204100__testmultiplegenomes.RAST.CDS.451

7. 5 Formyltetrahydrofolate cyclo ligase ADP forming (R_rxn01653), EC 6.3.3.2
   ATP + 5-Formyltetrahydrofolate -> ADP + Phosphate + 5,10-Methenyltetrahydrofolate  (cytosol)
   Genes: Latilactobacillus_curvatus_ELA204100__testmultiplegenomes.RAST.CDS.259

8. R04326 (R_rxn03005), EC 2.1.2.2
   2 H+ + 5,6,7,8-Tetrahydrofolate + N2-Formyl-N1-(5-phospho-D-ribosyl)glycinamide <-> H2O + 5,10-Methenyltetrahydrofolate + N1-(5-Phospho-D-ribosyl)glycinamide  (cytosol)
   Genes: Latilactobacillus_curvatus_ELA204100__testmultiplegenomes.RAST.CDS.915

9. 5 methyltetrahydrofolate NADP plus oxidoreductase (R_rxn00910), EC 1.5.1.20
   H+ + NADPH + 5,10-Methylenetetrahydrofolate -> NADP+ + 5-Methyltetrahydrofolate  (cytosol)
   Genes: unknown gene

Genes: Latilactobacillus_curvatus_ELA204100__testmultiplegenomes.RAST.CDS.669, Latilactobacillus_curvatus_ELA204100__testmultiplegenomes.RAST.CDS.615, Latilactobacillus_curvatus_ELA204100__testmultiplegenomes.RAST.CDS.903, Latilactobacillus_curvatus_ELA204100__testmultiplegenomes.RAST.CDS.451, Latilactobacillus_curvatus_ELA204100__testmultiplegenomes.RAST.CDS.259, Latilactobacillus_curvatus_ELA204100__testmultiplegenomes.RAST.CDS.915